Soybean_GSMM (LucianaMartins26/DielModels): superpathway of acetyl-CoA biosynthesis
Organism: an organism or community that the file does not name
3 reactions and 26 genes.
The model file names no subsystems; reactions are grouped by the subsystem or pathway that their identifiers have in BiGG, VMH, KEGG or MetaCyc, so a group may be only a fragment of its pathway.

1. dihydrolipoyl dehydrogenase
   Enzyme-N6-dihydrolipoyl-L-lysine + NAD+ => Enzyme-N6-lipoyl-L-lysine + NADH + H+  (mitochondrion)
   Genes: GN7V-66877

2. RXN0-1134_m
   Enzyme-N6-lipoyl-L-lysine + H+ + pyruvate => CO2 + Enzyme-N6-S-acetyldihydrolipoyl-L-lysine  (mitochondrion)
   Genes: GN7V-66878 or GN7V-40604 or GN7V-41167 or GN7V-42546 or GN7V-42893 or GN7V-43790 or GN7V-47748 or GN7V-53347 or GN7V-55230 or GN7V-58083 or GN7V-60183 or GN7V-60989 or GN7V-61290 or GN7V-61487 or GN7V-62290 or GN7V-63345 or GN7V-63509

3. Dihydrolipoamide S-acetyltransferase
   CoA + Enzyme-N6-S-acetyldihydrolipoyl-L-lysine => acetyl-CoA + Enzyme-N6-dihydrolipoyl-L-lysine  (mitochondrion)
   Genes: GN7V-60478 or GN7V-57659 or GN7V-63380 or GN7V-62858 or GN7V-56825 or GN7V-54436 or GN7V-41574 or GN7V-47075

Genes: GN7V-66877, GN7V-60478, GN7V-57659, GN7V-63380, GN7V-62858, GN7V-56825, GN7V-54436, GN7V-41574, GN7V-47075, GN7V-66878, GN7V-40604, GN7V-41167, GN7V-42546, GN7V-42893, GN7V-43790, GN7V-47748, GN7V-53347, GN7V-55230, GN7V-58083, GN7V-60183, GN7V-60989, GN7V-61290, GN7V-61487, GN7V-62290, GN7V-63345, GN7V-63509